Fatty acid biosynthesis - Wolbachia endosymbiont of Culex quinquefasciatus Pel
KEGG pathway wpi00061
Organism: Wolbachia endosymbiont of Culex quinquefasciatus Pel (Prokaryotes > Bacteria > Alphaproteobacteria > Wolbachia)
Derived from the reference map by orthology, which does not show that the pathway is active here.
Class: Metabolism > Lipid metabolism

Fatty acid biosynthesis, elongation (module M00083, complete in this genome):
(1) Acetyl-[acyl-carrier protein] + Malonyl-[acyl-carrier protein] => Acetoacetyl-[acp]. Acetyl-[acyl-carrier protein] + Malonyl-[acyl-carrier protein] <=> Acetoacetyl-[acp] + CO2 + Acyl-carrier protein (R04355, EC 2.3.1.179). Catalysed by 3-oxoacyl-[acyl-carrier-protein] synthase II: fabF (WP0759).
(2) Acetoacetyl-[acp] <=> (3R)-3-Hydroxybutanoyl-[acyl-carrier protein]. (3R)-3-Hydroxybutanoyl-[acyl-carrier protein] + NADP+ <=> Acetoacetyl-[acp] + NADPH + H+ (R04533, EC 1.1.1.100). Catalysed by 3-oxoacyl-[acyl-carrier protein] reductase: fabG (WP1198).
(3) (3R)-3-Hydroxybutanoyl-[acyl-carrier protein] <=> But-2-enoyl-[acyl-carrier protein]. (3R)-3-Hydroxybutanoyl-[acyl-carrier protein] <=> But-2-enoyl-[acyl-carrier protein] + H2O (R04428, EC 4.2.1.59). Catalysed by 3-hydroxyacyl-[acyl-carrier-protein] dehydratase: fabZ (WP1035).
(4) But-2-enoyl-[acyl-carrier protein] <=> Butyryl-[acp]. Butyryl-[acp] + NAD+ <=> But-2-enoyl-[acyl-carrier protein] + NADH + H+ (R04429, EC 1.3.1.9). Catalysed by enoyl-[acyl-carrier protein] reductase I: fabI (WP0066); enoyl-[acyl-carrier protein] reductase II: fabK (WP0633). Alternatively: Butyryl-[acp] + NADP+ <=> But-2-enoyl-[acyl-carrier protein] + NADPH + H+ (R04430, EC 1.3.1.10). Catalysed by enoyl-[acyl-carrier protein] reductase I: fabI.
(5) Butyryl-[acp] + Malonyl-[acyl-carrier protein] => 3-Oxohexanoyl-[acp]. Butyryl-[acp] + Malonyl-[acyl-carrier protein] <=> 3-Oxohexanoyl-[acp] + CO2 + Acyl-carrier protein (R04952, EC 2.3.1.179). Catalysed by 3-oxoacyl-[acyl-carrier-protein] synthase II: fabF.
(6) 3-Oxohexanoyl-[acp] <=> (3R)-3-Hydroxyhexanoyl-[acyl-carrier protein]. (3R)-3-Hydroxyhexanoyl-[acyl-carrier protein] + NADP+ <=> 3-Oxohexanoyl-[acp] + NADPH + H+ (R04953, EC 1.1.1.100). Catalysed by 3-oxoacyl-[acyl-carrier protein] reductase: fabG.
(7) (3R)-3-Hydroxyhexanoyl-[acyl-carrier protein] <=> trans-Hex-2-enoyl-[acp]. (3R)-3-Hydroxyhexanoyl-[acyl-carrier protein] <=> trans-Hex-2-enoyl-[acp] + H2O (R04954, EC 4.2.1.59). Catalysed by 3-hydroxyacyl-[acyl-carrier-protein] dehydratase: fabZ.
(8) trans-Hex-2-enoyl-[acp] <=> Hexanoyl-[acp]. Hexanoyl-[acp] + NAD+ <=> trans-Hex-2-enoyl-[acp] + NADH + H+ (R04955, EC 1.3.1.9). Catalysed by enoyl-[acyl-carrier protein] reductase I: fabI; enoyl-[acyl-carrier protein] reductase II: fabK. Alternatively: Hexanoyl-[acp] + NADP+ <=> trans-Hex-2-enoyl-[acp] + NADPH + H+ (R04956, EC 1.3.1.10). Catalysed by enoyl-[acyl-carrier protein] reductase I: fabI.
(9) Hexanoyl-[acp] + Malonyl-[acyl-carrier protein] => 3-Oxooctanoyl-[acp]. Hexanoyl-[acp] + Malonyl-[acyl-carrier protein] <=> 3-Oxooctanoyl-[acp] + CO2 + Acyl-carrier protein (R04957, EC 2.3.1.179). Catalysed by 3-oxoacyl-[acyl-carrier-protein] synthase II: fabF.
(10) 3-Oxooctanoyl-[acp] <=> (3R)-3-Hydroxyoctanoyl-[acyl-carrier protein]. (3R)-3-Hydroxyoctanoyl-[acyl-carrier protein] + NADP+ <=> 3-Oxooctanoyl-[acp] + NADPH + H+ (R04536, EC 1.1.1.100). Catalysed by 3-oxoacyl-[acyl-carrier protein] reductase: fabG.
(11) (3R)-3-Hydroxyoctanoyl-[acyl-carrier protein] <=> trans-Oct-2-enoyl-[acp]. (3R)-3-Hydroxyoctanoyl-[acyl-carrier protein] <=> trans-Oct-2-enoyl-[acp] + H2O (R04537, EC 4.2.1.59). Catalysed by 3-hydroxyacyl-[acyl-carrier-protein] dehydratase: fabZ.
(12) trans-Oct-2-enoyl-[acp] <=> Octanoyl-[acp]. Octanoyl-[acp] + NAD+ <=> trans-Oct-2-enoyl-[acp] + NADH + H+ (R04958, EC 1.3.1.9). Catalysed by enoyl-[acyl-carrier protein] reductase I: fabI; enoyl-[acyl-carrier protein] reductase II: fabK. Alternatively: Octanoyl-[acp] + NADP+ <=> trans-Oct-2-enoyl-[acp] + NADPH + H+ (R04959, EC 1.3.1.10). Catalysed by enoyl-[acyl-carrier protein] reductase I: fabI.
(13) Octanoyl-[acp] + Malonyl-[acyl-carrier protein] => 3-Oxodecanoyl-[acp]. Octanoyl-[acp] + Malonyl-[acyl-carrier protein] <=> 3-Oxodecanoyl-[acp] + CO2 + Acyl-carrier protein (R04960, EC 2.3.1.179). Catalysed by 3-oxoacyl-[acyl-carrier-protein] synthase II: fabF.
(14) 3-Oxodecanoyl-[acp] <=> (3R)-3-Hydroxydecanoyl-[acyl-carrier protein]. (3R)-3-Hydroxydecanoyl-[acyl-carrier protein] + NADP+ <=> 3-Oxodecanoyl-[acp] + NADPH (R04534, EC 1.1.1.100). Catalysed by 3-oxoacyl-[acyl-carrier protein] reductase: fabG.
(15) (3R)-3-Hydroxydecanoyl-[acyl-carrier protein] <=> trans-Dec-2-enoyl-[acp]. (3R)-3-Hydroxydecanoyl-[acyl-carrier protein] <=> trans-Dec-2-enoyl-[acp] + H2O (R04535, EC 4.2.1.59). Catalysed by 3-hydroxyacyl-[acyl-carrier-protein] dehydratase: fabZ.
(16) trans-Dec-2-enoyl-[acp] <=> Decanoyl-[acp]. Decanoyl-[acp] + NAD+ <=> trans-Dec-2-enoyl-[acp] + NADH + H+ (R04961, EC 1.3.1.9). Catalysed by enoyl-[acyl-carrier protein] reductase I: fabI; enoyl-[acyl-carrier protein] reductase II: fabK. Alternatively: Decanoyl-[acp] + NADP+ <=> trans-Dec-2-enoyl-[acp] + NADPH + H+ (R04962, EC 1.3.1.10). Catalysed by enoyl-[acyl-carrier protein] reductase I: fabI.
(17) Decanoyl-[acp] + Malonyl-[acyl-carrier protein] => 3-Oxododecanoyl-[acp]. Decanoyl-[acp] + Malonyl-[acyl-carrier protein] <=> 3-Oxododecanoyl-[acp] + CO2 + Acyl-carrier protein (R04963, EC 2.3.1.179). Catalysed by 3-oxoacyl-[acyl-carrier-protein] synthase II: fabF.
(18) 3-Oxododecanoyl-[acp] <=> (3R)-3-Hydroxydodecanoyl-[acyl-carrier protein]. (3R)-3-Hydroxydodecanoyl-[acyl-carrier protein] + NADP+ <=> 3-Oxododecanoyl-[acp] + NADPH + H+ (R04964, EC 1.1.1.100). Catalysed by 3-oxoacyl-[acyl-carrier protein] reductase: fabG.
(19) (3R)-3-Hydroxydodecanoyl-[acyl-carrier protein] <=> trans-Dodec-2-enoyl-[acp]. (3R)-3-Hydroxydodecanoyl-[acyl-carrier protein] <=> trans-Dodec-2-enoyl-[acp] + H2O (R04965, EC 4.2.1.59). Catalysed by 3-hydroxyacyl-[acyl-carrier-protein] dehydratase: fabZ.
(20) trans-Dodec-2-enoyl-[acp] <=> Dodecanoyl-[acyl-carrier protein]. Dodecanoyl-[acyl-carrier protein] + NAD+ <=> trans-Dodec-2-enoyl-[acp] + NADH + H+ (R04724, EC 1.3.1.9). Catalysed by enoyl-[acyl-carrier protein] reductase I: fabI; enoyl-[acyl-carrier protein] reductase II: fabK. Alternatively: Dodecanoyl-[acyl-carrier protein] + NADP+ <=> trans-Dodec-2-enoyl-[acp] + NADPH + H+ (R04725, EC 1.3.1.10). Catalysed by enoyl-[acyl-carrier protein] reductase I: fabI.
(21) Dodecanoyl-[acyl-carrier protein] + Malonyl-[acyl-carrier protein] => 3-Oxotetradecanoyl-[acp]. Dodecanoyl-[acyl-carrier protein] + Malonyl-[acyl-carrier protein] <=> 3-Oxotetradecanoyl-[acp] + CO2 + Acyl-carrier protein (R04726, EC 2.3.1.179). Catalysed by 3-oxoacyl-[acyl-carrier-protein] synthase II: fabF.
(22) 3-Oxotetradecanoyl-[acp] <=> (3R)-3-Hydroxytetradecanoyl-[acyl-carrier protein]. (3R)-3-Hydroxytetradecanoyl-[acyl-carrier protein] + NADP+ <=> 3-Oxotetradecanoyl-[acp] + NADPH + H+ (R04566, EC 1.1.1.100). Catalysed by 3-oxoacyl-[acyl-carrier protein] reductase: fabG.
(23) (3R)-3-Hydroxytetradecanoyl-[acyl-carrier protein] <=> trans-Tetradec-2-enoyl-[acp]. (3R)-3-Hydroxytetradecanoyl-[acyl-carrier protein] <=> trans-Tetradec-2-enoyl-[acp] + H2O (R04568, EC 4.2.1.59). Catalysed by 3-hydroxyacyl-[acyl-carrier-protein] dehydratase: fabZ.
(24) trans-Tetradec-2-enoyl-[acp] <=> Tetradecanoyl-[acp]. Tetradecanoyl-[acp] + NAD+ <=> trans-Tetradec-2-enoyl-[acp] + NADH + H+ (R04966, EC 1.3.1.9). Catalysed by enoyl-[acyl-carrier protein] reductase I: fabI; enoyl-[acyl-carrier protein] reductase II: fabK. Alternatively: Tetradecanoyl-[acp] + NADP+ <=> trans-Tetradec-2-enoyl-[acp] + NADPH + H+ (R04967, EC 1.3.1.10). Catalysed by enoyl-[acyl-carrier protein] reductase I: fabI.
(25) Tetradecanoyl-[acp] + Malonyl-[acyl-carrier protein] => 3-Oxohexadecanoyl-[acp]. Tetradecanoyl-[acp] + Malonyl-[acyl-carrier protein] <=> 3-Oxohexadecanoyl-[acp] + CO2 + Acyl-carrier protein (R04968, EC 2.3.1.179). Catalysed by 3-oxoacyl-[acyl-carrier-protein] synthase II: fabF.
(26) 3-Oxohexadecanoyl-[acp] <=> (3R)-3-Hydroxypalmitoyl-[acyl-carrier protein]. (3R)-3-Hydroxypalmitoyl-[acyl-carrier protein] + NADP+ <=> 3-Oxohexadecanoyl-[acp] + NADPH + H+ (R04543, EC 1.1.1.100). Catalysed by 3-oxoacyl-[acyl-carrier protein] reductase: fabG.
(27) (3R)-3-Hydroxypalmitoyl-[acyl-carrier protein] <=> trans-Hexadec-2-enoyl-[acp]. (3R)-3-Hydroxypalmitoyl-[acyl-carrier protein] <=> trans-Hexadec-2-enoyl-[acp] + H2O (R04544, EC 4.2.1.59). Catalysed by 3-hydroxyacyl-[acyl-carrier-protein] dehydratase: fabZ.
(28) trans-Hexadec-2-enoyl-[acp] <=> Hexadecanoyl-[acp]. Hexadecanoyl-[acp] + NAD+ <=> trans-Hexadec-2-enoyl-[acp] + NADH + H+ (R04969, EC 1.3.1.9). Catalysed by enoyl-[acyl-carrier protein] reductase I: fabI; enoyl-[acyl-carrier protein] reductase II: fabK. Alternatively: Hexadecanoyl-[acp] + NADP+ <=> trans-Hexadec-2-enoyl-[acp] + NADPH + H+ (R04970, EC 1.3.1.10). Catalysed by enoyl-[acyl-carrier protein] reductase I: fabI.

Fatty acid biosynthesis, initiation (module M00082, partly present):
(1) Acetyl-CoA <=> Malonyl-CoA. Reaction R00742. No gene is listed for this step.
(2) Malonyl-CoA => Malonyl-[acyl-carrier protein]. Malonyl-CoA + Acyl-carrier protein <=> CoA + Malonyl-[acyl-carrier protein] (R01626, EC 2.3.1.39). Catalysed by [acyl-carrier-protein] S-malonyltransferase: fabD (WP0671).
(3) From the substrate of step 1: Acetyl-CoA => Acetyl-[acyl-carrier protein]. Reaction R01624. No gene is listed for this step.
(4) Acetyl-[acyl-carrier protein] + Malonyl-[acyl-carrier protein] => Acetoacetyl-[acp]. Reaction R04355 (fabF), as in step 1 of module M00083.
- Alternative to steps 3-4: Acetyl-CoA + Malonyl-[acyl-carrier protein] => Acetoacetyl-[acp]. Acetyl-CoA + Malonyl-[acyl-carrier protein] <=> Acetoacetyl-[acp] + CoA + CO2 (R10707, EC 2.3.1.180). Catalysed by 3-oxoacyl-[acyl-carrier-protein] synthase III: fabH (WP1025).

Further reactions:
- Acyl-[acyl-carrier protein] + Malonyl-[acyl-carrier protein] => 3-Oxoacyl-[acyl-carrier protein]. Acyl-[acyl-carrier protein] + Malonyl-[acyl-carrier protein] <=> 3-Oxoacyl-[acyl-carrier protein] + CO2 + Acyl-carrier protein (R02768, EC 2.3.1.179). Catalysed by 3-oxoacyl-[acyl-carrier-protein] synthase II: fabF.
- 3-Oxoacyl-[acyl-carrier protein] <=> (3R)-3-Hydroxyacyl-[acyl-carrier protein]. (3R)-3-Hydroxyacyl-[acyl-carrier protein] + NADP+ <=> 3-Oxoacyl-[acyl-carrier protein] + NADPH + H+ (R02767, EC 1.1.1.100). Catalysed by 3-oxoacyl-[acyl-carrier protein] reductase: fabG.
- (3R)-3-Hydroxyacyl-[acyl-carrier protein] <=> trans-2,3-Dehydroacyl-[acyl-carrier protein]. (3R)-3-Hydroxyacyl-[acyl-carrier protein] <=> trans-2,3-Dehydroacyl-[acyl-carrier protein] + H2O (R10208, EC 4.2.1.59). Catalysed by 3-hydroxyacyl-[acyl-carrier-protein] dehydratase: fabZ.
- trans-2,3-Dehydroacyl-[acyl-carrier protein] <=> Acyl-[acyl-carrier protein]. Acyl-[acyl-carrier protein] + NAD+ <=> trans-2,3-Dehydroacyl-[acyl-carrier protein] + NADH + H+ (R01403, EC 1.3.1.9). Catalysed by enoyl-[acyl-carrier protein] reductase I: fabI; enoyl-[acyl-carrier protein] reductase II: fabK.
- trans-2,3-Dehydroacyl-[acyl-carrier protein] <=> Acyl-[acyl-carrier protein]. Acyl-[acyl-carrier protein] + NADP+ <=> trans-2,3-Dehydroacyl-[acyl-carrier protein] + NADPH + H+ (R01404, EC 1.3.1.10). Catalysed by enoyl-[acyl-carrier protein] reductase I: fabI.
- Hexadecanoyl-[acp] + Malonyl-[acyl-carrier protein] => 3-Oxostearoyl-[acp]. Hexadecanoyl-[acp] + Malonyl-[acyl-carrier protein] <=> 3-Oxostearoyl-[acp] + Acyl-carrier protein + CO2 (R07762, EC 2.3.1.179). Catalysed by 3-oxoacyl-[acyl-carrier-protein] synthase II: fabF.
- 3-Oxostearoyl-[acp] <=> (3R)-3-Hydroxyoctadecanoyl-[acyl-carrier protein]. 3-Oxostearoyl-[acp] + NADPH + H+ <=> (3R)-3-Hydroxyoctadecanoyl-[acyl-carrier protein] + NADP+ (R07763, EC 1.1.1.100). Catalysed by 3-oxoacyl-[acyl-carrier protein] reductase: fabG.
- (3R)-3-Hydroxyoctadecanoyl-[acyl-carrier protein] <=> (2E)-Octadecenoyl-[acp]. (3R)-3-Hydroxyoctadecanoyl-[acyl-carrier protein] <=> (2E)-Octadecenoyl-[acp] + H2O (R07764, EC 2.3.1.-, 4.2.1.-). Catalysed by 3-hydroxyacyl-[acyl-carrier-protein] dehydratase: fabZ.
- (2E)-Octadecenoyl-[acp] <=> Octadecanoyl-[acyl-carrier protein]. (2E)-Octadecenoyl-[acp] + NADH + H+ <=> Octadecanoyl-[acyl-carrier protein] + NAD+ (R07765, EC 1.3.1.9). Catalysed by enoyl-[acyl-carrier protein] reductase I: fabI; enoyl-[acyl-carrier protein] reductase II: fabK.

Other genes on the map:
- acpP (WP0758): acyl carrier protein [K02078]

Modules complete in this genome:
- Fatty acid biosynthesis, elongation (M00083)
